Genome-scale model of Yarrowia lipolytica W29 (yhong075-sketch/iyali26_gem): Dicarboxylic acid biosynthesis (C12DCA)
Organism: Yarrowia lipolytica
3 reactions and 8 genes.

- H2O + NAD + omega-oxo-dodecanoate -> H+_p+1 + NADH + Dodecanedioate in the cytoplasm. Aldehyde dehydrogenase (hydroxy-dodecanoate), encoded by YALI1_B02194g [YALI1B02194g] and YALI1_E18480g [YALI1E18480g] and COBRAProtein947 [YALI1A18062g] and YALI1_F31215g [YALI1F31215g].
- H+_p+1 + NADPH + oxygen + laurate -> H2O + NADP(+)_C21H28N7O17P3 + omega-hydroxy-dodecanoate in the cytoplasm. Dodecanoate hydroxylase (EC 1.6.2.4), encoded by COBRAProtein940 [YALI1E30815g] and YALI1_F02132g [YALI1F02132g] and YALI1_D05474g [YALI1D05474g].
- oxygen + omega-hydroxy-dodecanoate -> hydrogen peroxide + omega-oxo-dodecanoate in the cytoplasm. Fatty alcohol oxidase (dodecanoate) (EC 1.1.3.13), encoded by YALI1_B18572g [YALI1B18572g].

Genes: YALI1_B02194g, YALI1_E18480g, COBRAProtein947, YALI1_F31215g, COBRAProtein940, YALI1_F02132g, YALI1_D05474g, YALI1_B18572g